Biosynthesis of nucleotide sugars - Pseudomonas sp. LPH1
KEGG pathway pslp01250
Organism: Pseudomonas sp. LPH1 (Prokaryotes > Bacteria > other Gammaproteobacteria > Pseudomonas)
Derived from the reference map by orthology, which does not show that the pathway is active here.
Only part of this genome's gene assignments is listed here.
Class: Pathway map

UDP-GlcNAc biosynthesis, prokaryotes, Fru-6P => UDP-GlcNAc (module M00909, complete in this genome):
1) D-Fructose 6-phosphate => D-Glucosamine 6-phosphate. Reaction R00768.
2) D-Glucosamine 6-phosphate => alpha-D-Glucosamine 1-phosphate. Reaction R02060.
3) alpha-D-Glucosamine 1-phosphate => N-Acetyl-alpha-D-glucosamine 1-phosphate. Acetyl-CoA + alpha-D-Glucosamine 1-phosphate <=> CoA + N-Acetyl-alpha-D-glucosamine 1-phosphate (R05332, EC 2.3.1.157). Catalysed by bifunctional UDP-N-acetylglucosamine pyrophosphorylase / glucosamine-1-phosphate N-acetyltransferase: BHQ29_22590.
4) N-Acetyl-alpha-D-glucosamine 1-phosphate => UDP-N-acetyl-alpha-D-glucosamine. UTP + N-Acetyl-alpha-D-glucosamine 1-phosphate <=> Diphosphate + UDP-N-acetyl-alpha-D-glucosamine (R00416, EC 2.7.7.23). Catalysed by bifunctional UDP-N-acetylglucosamine pyrophosphorylase / glucosamine-1-phosphate N-acetyltransferase: BHQ29_22590.

GDP-Man biosynthesis, Fru-6P => GDP-Man (module M01000, complete in this genome):
1) D-Fructose 6-phosphate <=> D-Mannose 6-phosphate. D-Mannose 6-phosphate <=> D-Fructose 6-phosphate (R00772, EC 5.3.1.8). Catalysed by mannose-1-phosphate guanylyltransferase / mannose-6-phosphate isomerase: BHQ29_17185.
2) D-Mannose 6-phosphate => D-Mannose 1-phosphate. Reaction R01818.
3) D-Mannose 1-phosphate => GDP-mannose. GTP + D-Mannose 1-phosphate <=> Diphosphate + GDP-mannose (R00885, EC 2.7.7.13). Catalysed by mannose-1-phosphate guanylyltransferase / mannose-6-phosphate isomerase: BHQ29_17185.

Further reactions:
D-Glucose 1-phosphate => dTDP-glucose. dTTP + D-Glucose 1-phosphate <=> Diphosphate + dTDP-glucose (R02328, EC 2.7.7.24). Catalysed by glucose-1-phosphate thymidylyltransferase: BHQ29_00480.
alpha-D-Glucose => alpha-D-Glucose 6-phosphate. ATP + alpha-D-Glucose <=> ADP + alpha-D-Glucose 6-phosphate (R01786, EC 2.7.1.2). Catalysed by glucokinase: BHQ29_06735.

Modules complete in this genome:
UDP-Glc biosynthesis, Glc => UDP-Glc (M00549)
dTDP-L-Rha biosynthesis, Glc-1P => dTDP-L-Rha (M00793)
UDP-GlcNAc biosynthesis, prokaryotes, Fru-6P => UDP-GlcNAc (M00909)
UDP-MurNAc biosynthesis, Fru-6P => UDP-MurNAc (M00995)
GDP-Man biosynthesis, Fru-6P => GDP-Man (M01000)
